Glycolysis (SMP0501435, PW527197)

Organism: Parabacteroides merdae ATCC 43184
Category: Metabolite Pathway / Metabolic
Propagated by homology from SMP0290558

Description
Glycolysis is a metabolic pathway consisting of ten reactions that convert glucose to pyruvate, releasing energy to form ATP and NADH. It occurs in two phases: the chemical priming phase and the energy-yielding phase. In the priming phase, D-glucose, which can be imported or derived from galactose metabolism, is phosphorylated to glucose-6-phosphate by a hexokinase-like enzyme, using ATP. This is then converted to fructose-6-phosphate, which is further phosphorylated to fructose-1,6-bisphosphate by 6-phosphofructokinase, also using ATP. Aldolase then splits fructose-1,6-bisphosphate into dihydroxyacetone phosphate and glyceraldehyde-3-phosphate, which can interconvert via triosephosphate isomerase. In the energy-yielding phase, glyceraldehyde-3-phosphate is converted to 1,3-bisphosphoglycerate by glyceraldehyde-3-phosphate dehydrogenase, producing NADH in the process. ATP is generated when 1,3-bisphosphoglycerate is converted to 3-phosphoglycerate. Further steps involve the conversion of 3-phosphoglycerate to 2-phosphoglycerate by phosphoglycerate mutase, followed by conversion to phosphoenolpyruvate by enolase. Finally, pyruvate kinase converts phosphoenolpyruvate to pyruvate, producing ATP in the process. Pyruvate then participates in further metabolic pathways, including pyruvate metabolism, tyrosine metabolism, and the synthesis of pantothenate and CoA.